GCA_042849935.1 (dienerlab/2026_strain_course): thymine degradation
Organism: an organism or community that the file does not name
6 reactions and 3 genes.

reaction | equation | compartment | EC | gene rule | PMID
rxn00720_c0: 5,6-Dihydrouracil:NADP+ oxidoreductase | NADP + Hydrouracil <-> H+ + NADPH + Uracil | cytosol | 1.3.1.2 | BAABZL010000001_1_3680 | -
rxn01028_c0: 5,6-Dihydrothymine:NADP+ oxidoreductase | NADP + Dihydrothymine <-> H+ + NADPH + Thymine | cytosol | 1.3.1.2 | BAABZL010000001_1_3680 | -
rxn01626_c0: 5,6-Dihydrouracil amidohydrolase | H2O + Hydrouracil -> H+ + 3-Ureidopropanoate | cytosol | 3.5.2.2 | BAABZL010000001_1_1216 or BAABZL010000001_1_1936 | -
rxn02190_c0: 5,6-Dihydrothymine amidohydrolase | H2O + Dihydrothymine <-> H+ + 3-Ureidoisobutyrate | cytosol | 3.5.2.2 | BAABZL010000001_1_1216 or BAABZL010000001_1_1936 | -
rxn11754_c0: 5,6-dihydro-5-fluorouracil:NADP+ 5-oxidoreductase | H+ + NADPH + 5-FU <-> NADP + 5-Fluorodihydrouracil | cytosol | 1.3.1.2 | BAABZL010000001_1_3680 | -
rxn11755_c0: 5,6-dihydro-5-fluorouracil amidohydrolase | H2O + 5-Fluorodihydrouracil <-> H+ + 2-Fluoro-3-ureidopropionic acid | cytosol | 3.5.2.2 | BAABZL010000001_1_1216 or BAABZL010000001_1_1936 | -

Genes: BAABZL010000001_1_3680, BAABZL010000001_1_1216, BAABZL010000001_1_1936